One subsystem of Model Exported from COBRA Toolbox (emilpaulitz/PCM), a genome-scale metabolic model of an organism or community that the file does not name: 10 reactions and 3 genes.

1. Phosphoglucomutase, EC 5.4.2.2
   beta-D-glucose 6-phosphate + 0.0395889 prot_G01358 => Glucose 1-phosphate  (chloroplast)
   Genes: ATCol_0_5G49490

2. Phosphoglucomutase (reversible), EC 5.4.2.2
   Glucose 1-phosphate + 0.116714 prot_G01358 => beta-D-glucose 6-phosphate  (chloroplast)
   Genes: ATCol_0_5G49490

3. alpha-D-glucose 1,6-phosphomutase, EC 5.4.2.2
   2 H+, proton + Glucose 1-phosphate + 0.116714 prot_G01358 => D-Glucose 6-phosphate  (chloroplast)
   Genes: ATCol_0_5G49490

4. alpha-D-glucose 1,6-phosphomutase (reversible), EC 5.4.2.2
   D-Glucose 6-phosphate + 0.0395889 prot_G01358 => 2 H+, proton + Glucose 1-phosphate  (chloroplast)
   Genes: ATCol_0_5G49490

5. UDPG pyrophosphorylase, EC 2.7.7.9
   Uridine triphosphate + H+, proton + Glucose 1-phosphate + 0.0365105 prot_G00820 => Diphosphate, Pyrophosphate + UDP-Glucose  (chloroplast)
   Genes: ATCol_0_3G49910

6. UDPG pyrophosphorylase (reversible), EC 2.7.7.9
   Diphosphate, Pyrophosphate + UDP-Glucose + 0.0365105 prot_G00820 => Uridine triphosphate + H+, proton + Glucose 1-phosphate  (chloroplast)
   Genes: ATCol_0_3G49910

7. UDP-glucose:D-fructose-6-phosphate 2-alpha-D-glucosyltransferase, EC 2.4.1.14
   UDP-Glucose + D-Fructose 6-phosphate + 0.448643 prot_standard => Uridine diphosphate + H+, proton + Sucrose 6'-phosphate  (chloroplast)
   Note: Evidence and GPR from Uniprot or BRENDA

8. sucrose-6F-phosphate phosphohydrolase, EC 3.1.3.24
   H2O, water + Sucrose 6'-phosphate + 0.448643 prot_standard => Orthophosphate + 2 H+, proton + Sucrose  (chloroplast)
   Note: Evidence and GPR from Uniprot or BRENDA

9. alpha-D-Glucose 6-phosphate ketol-isomerase, EC 5.3.1.9
   alpha-D-Glucose 6-phosphate + 0.00466817 prot_G00947 => D-Fructose 6-phosphate  (chloroplast)
   Genes: ATCol_0_4G35980

10. alpha-D-Glucose 6-phosphate ketol-isomerase (reversible), EC 5.3.1.9
   D-Fructose 6-phosphate + 0.0239154 prot_G00947 => alpha-D-Glucose 6-phosphate  (chloroplast)
   Genes: ATCol_0_4G35980

Subsystem: MetaCyc:sucrose biosynthesis II